One subsystem of Pseudomonas_aeruginosa_RSW8_SEED_model (liaochen1988/Source_code_for_Pseudomonas_Metabolomics_Paper), a genome-scale metabolic model of Pseudomonas aeruginosa: 3 reactions and 4 genes.
The model file names no subsystems; reactions are grouped by the subsystem or pathway that their identifiers have in BiGG, VMH, KEGG or MetaCyc, so a group may be only a fragment of its pathway.

1. ATP:D-tagatose-6-phosphate 1-phosphotransferase, EC 2.7.1.11, 2.7.1.144, 2.7.1.56
   ATP + D-Tagatose 6-phosphate ⇌ ADP + H+ + D-Tagatose 1,6-biphosphate  (cytosol_0)
   Genes: unknown gene and fig|287.6647.peg.1529

2. UDPglucose 4-epimerase, EC 5.1.3.2
   UDP-glucose ⇌ UDP-galactose  (cytosol_0)
   Genes: fig|287.6647.peg.1957 or fig|287.6647.peg.966

3. 2 dehydro 3 deoxy D galactonate 6 phosphate D glyceraldehyde 3 phosphate lyase pyruvate forming, EC 4.1.2.21, 4.1.2.55
   2-Dehydro-3-deoxy-D-galactonate 6-phosphate ⇌ Pyruvate + Glyceraldehyde3-phosphate  (cytosol_0)
   Genes: fig|287.6647.peg.655

Genes: fig|287.6647.peg.1529, fig|287.6647.peg.1957, fig|287.6647.peg.966, fig|287.6647.peg.655

Subsystem: Galactose metabolism